Cardiolipin Biosynthesis CL(20:5(5Z,8Z,11Z,14Z,17Z)/20:4(5Z,8Z,11Z,14Z)/20:2(11Z,14Z)/20:3(11Z,14Z,17Z)) (SMP0336613)

Organism: Mus musculus
Category: Metabolite Pathway / Metabolic

Summary
Cardiolipin (CL) is an important component of the inner mitochondrial membrane where it constitutes about 20% of the total lipid composition. It is essential for the optimal function of numerous enzymes that are involved in mitochondrial energy metabolism (Wikipedia). Cardiolipin biosynthesis occurs mainly in the mitochondria, but there also exists an alternative synthesis route for CDP-diacylglycerol that takes place in the endoplasmic reticulum. This second route may supplement this pathway. All membrane-localized enzymes are coloured dark green in the image. First, dihydroxyacetone phosphate (or glycerone phosphate) from glycolysis is used by the cytosolic enzyme glycerol-3-phosphate dehydrogenase [NAD(+)] to synthesize sn-glycerol 3-phosphate. Second, the mitochondrial outer membrane enzyme glycerol-3-phosphate acyltransferase esterifies an acyl-group to the sn-1 position of sn-glycerol 3-phosphate to form 1-acyl-sn-glycerol 3-phosphate (lysophosphatidic acid or LPA). Third, the enzyme 1-acyl-sn-glycerol-3-phosphate acyltransferase converts LPA into phosphatidic acid (PA or 1,2-diacyl-sn-glycerol 3-phosphate) by esterifying an acyl-group to the sn-2 position of the glycerol backbone. PA is then transferred to the inner mitochondrial membrane to continue cardiolipin synthesis. Fourth, magnesium-dependent phosphatidate cytidylyltransferase catalyzes the conversion of PA into CDP-diacylglycerol. Fifth, CDP-diacylglycerol--glycerol-3-phosphate 3-phosphatidyltransferase synthesizes phosphatidylglycerophosphate (PGP). Sixth, phosphatidylglycerophosphatase and protein-tyrosine phosphatase dephosphorylates PGP to form phosphatidylglycerol (PG). Last, cardiolipin synthase catalyzes the synthesis of cardiolipin by transferring a phosphatidyl group from a second CDP-diacylglycerol to PG. It requires a divalent metal cation cofactor.

Reactions among these elements
1. Dihydroxyacetone phosphate + NADH => Glycerol 3-phosphate + NAD; catalyst: Glycerol-3-phosphate dehydrogenase [NAD(+)], cytoplasmic (Gpd1)
2. Eicosapentaenoyl-CoA + Glycerol 3-phosphate => Coenzyme A + LysoPA(20:5(5Z,8Z,11Z,14Z,17Z)/0:0); catalyst: Glycerol-3-phosphate acyltransferase (Gpam)

Proteins
Glycerol-3-phosphate dehydrogenase [NAD(+)], cytoplasmic (Gpd1, P13707); Glycerol-3-phosphate dehydrogenase [NAD(+)], cytoplasmic (Gpd1, Q5DTS5); 1-Acyl-sn-glycerol-3-phosphate acyltransferase epsilon (Agpat5, Q9D1E8); 1-acyl-sn-glycerol-3-phosphate acyltransferase epsilon (Agpat5, Q8CGN6); Phosphatidate cytidylyltransferase 2 (Cds2, Q99L43); Phosphatidate cytidylyltransferase 2 (Cds2, Q6NSU1); CDP-diacylglycerol--glycerol-3-phosphate 3-phosphatidyltransferase, mitochondrial (Pgs1, Q8BHF7); CDP-diacylglycerol--glycerol-3-phosphate 3-phosphatidyltransferase, mitochondrial (Pgs1, Q8R4R7); Phosphatidylglycerophosphatase and protein-tyrosine phosphatase 1 (Ptpmt1, Q66GT5); Phosphatidylglycerophosphatase and protein-tyrosine phosphatase 1 (Ptpmt1, Q9D622); Glycerol-3-phosphate acyltransferase; Cardiolipin synthase

Genes in the diagram
Gpam, Crls1

Metabolites
Arachidonyl-CoA; Coenzyme A; Cytidine monophosphate; Cytidine triphosphate; Dihydroxyacetone phosphate; Eicosapentaenoyl-CoA; Glycerol 3-phosphate; Hydrogen Ion; LysoPA(20:5(5Z,8Z,11Z,14Z,17Z)/0:0); NAD; NADH; PA(20:5(5Z,8Z,11Z,14Z,17Z)/20:4(5Z,8Z,11Z,14Z)); PG(16:0/16:0); Phosphate; Pyrophosphate; Water

References
PMID 3027100, PMID 3755721, PMID 3015943, PMID 1721057, PMID 16682971, PMID 16141072